One subsystem of SRR9219891.asm1 (Gibbons-Lab/2021_microbiome_course_data), a genome-scale metabolic model of an organism or community that the file does not name: 58 reactions and 54 genes.
The model file names no subsystems; reactions are grouped by the subsystem or pathway that their identifiers have in BiGG, VMH, KEGG or MetaCyc, so a group may be only a fragment of its pathway.

- N2-Acetyl-L-ornithine + H2O → Acetate + Ornithine in the cytosol. Acetylornithine deacetylase (EC 3.5.1.14, 3.5.1.16), encoded by k141_62_104 or k141_62_110.
- Carbamoyl phosphate + Ornithine ⇌ L-Citrulline + H+ + Phosphate in the cytosol. Ornithine carbamoyltransferase (EC 2.1.3.3), encoded by k141_50_3.
- L-Aspartate + ATP + L-Citrulline → AMP + N(omega)-(L-Arginino)succinate + H+ + Diphosphate in the cytosol. Argininosuccinate synthase (EC 6.3.4.5), encoded by k141_62_107 or k141_94_97.
- N(omega)-(L-Arginino)succinate ⇌ L-Arginine + Fumarate in the cytosol. Argininosuccinate lyase (EC 4.3.2.1), encoded by k141_62_107 or k141_94_97.
- L-Arginine + H+ → Agmatine + CO2 in the cytosol. Arginine decarboxylase (EC 4.1.1.19), encoded by k141_61_123 or k141_73_10.
- Agmatine + H2O → Putrescine + Urea in the cytosol. Agmatinase (EC 3.5.3.11), encoded by k141_61_121.
- 2-Oxoglutarate + Putrescine → 4-Aminobutanal + L-Glutamate in the cytosol. Putrescine Transaminase (EC 2.6.1.29, 2.6.1.82), encoded by k141_70_30 or k141_94_185.
- 4-Aminobutanal + H2O + NAD+ → 4-Aminobutanoate + 2 H+ + NADH in the cytosol. Aminobutyraldehyde dehydrogenase (EC 1.2.1.-, 1.2.1.19, 1.2.1.3), encoded by k141_111_248 or k141_22_172 or k141_95_50 or k141_96_34 or k141_96_58.
- 4-Aminobutanoate + 2-Oxoglutarate → L-Glutamate + Succinic semialdehyde in the cytosol. 4-aminobutyrate transaminase (EC 2.6.1.19), encoded by k141_111_250 or k141_70_30.
- Acetyl-CoA + L-Glutamate → N-Acetyl-L-glutamate + CoA + H+ in the cytosol. N-acetylglutamate synthase (EC 2.3.1.1), encoded by k141_61_20 or k141_96_30.
- N-Acetyl-L-glutamate + ATP → N-Acetyl-L-glutamyl 5-phosphate + ADP in the cytosol. Acetylglutamate kinase (EC 2.7.2.8), encoded by k141_62_106.
- N-Acetyl-L-glutamate 5-semialdehyde + NADP+ + Phosphate ⇌ N-Acetyl-L-glutamyl 5-phosphate + H+ + NADPH in the cytosol. N-acetyl-g-glutamyl-phosphate reductase (EC 1.2.1.38), encoded by k141_62_105.
- N2-Acetyl-L-ornithine + 2-Oxoglutarate ⇌ N-Acetyl-L-glutamate 5-semialdehyde + L-Glutamate in the cytosol. Acetylornithine transaminase (EC 2.6.1.11), encoded by k141_111_250 or k141_28_162 or k141_70_30 or k141_94_185.
- N-Acetyl-L-glutamate 5-semialdehyde + H2O → Acetate + L-Glutamate 5-semialdehyde in the cytosol. N-acetylornithine deacetylase, encoded by k141_62_104.
- 2-Oxoglutarate + Ornithine ⇌ L-Glutamate 5-semialdehyde + L-Glutamate in the cytosol. Ornithine transaminase (EC 2.6.1.13), encoded by k141_111_250 or k141_28_162 or k141_94_185.
- ATP + L-Glutamate → ADP + L-Glutamate 5-phosphate in the cytosol. Glutamate 5-kinase (EC 2.7.2.11), encoded by k141_22_222 or k141_22_223.
- L-Glutamate 5-phosphate + H+ + NADPH → L-Glutamate 5-semialdehyde + NADP+ + Phosphate in the cytosol. Glutamate-5-semialdehyde dehydrogenase (EC 1.2.1.41), encoded by k141_22_222.
- L-Glutamate 5-phosphate + H+ + NADH → L-Glutamate 5-semialdehyde + NAD+ + Phosphate in the cytosol. Glutamate 5 semialdehyde dehydrogenase (EC 1.2.1.41), encoded by k141_22_222.
- 2-keto-4-methylthiobutyrate + L-Glutamate → 2-Oxoglutarate + L-Methionine in the cytosol. 2-keto-4-methylthiobutyrate transamination (EC 2.6.1.5, 2.6.1.57), encoded by k141_44_35.
- 2-Oxoglutarate + L erythro 4 Hydroxyglutamate → 4 Hydroxy 2 oxoglutarate + L-Glutamate in the cytosol. L erythro 4 Hydroxyglutamate2 oxoglutarate aminotransferase (EC 2.6.1.23), encoded by k141_111_84 or k141_40_611 or k141_44_35 or k141_52_135 or k141_60_56 or k141_96_39.
- 2-Oxoglutarate + N2-Succinyl-L-ornithine → L-Glutamate + N2-Succinyl-L-glutamate 5-semialdehyde in the cytosol. Succinylornithine transaminase (EC 2.6.1.81), encoded by k141_111_250 or k141_28_162.
- H2O + NAD+ + N2-Succinyl-L-glutamate 5-semialdehyde → 2 H+ + NADH + N2-Succinyl-L-glutamate in the cytosol. Succinylglutamic semialdehyde dehydrogenase (EC 1.2.1.71), encoded by k141_111_248.
- H2O + N2-Succinyl-L-glutamate → L-Glutamate + Succinate in the cytosol. Succinylglutamate desuccinylase (EC 3.5.1.96), encoded by k141_111_246.
- H2O + NAD+ + Succinic semialdehyde → 2 H+ + NADH + Succinate in the cytosol. Succinate-semialdehyde dehydrogenase (NAD) (EC 1.2.1.16, 1.2.1.24), encoded by k141_111_23 or k141_40_191 or k141_70_29 or k141_94_141.
- H2O + NADP+ + Succinic semialdehyde → 2 H+ + NADPH + Succinate in the cytosol. Succinate-semialdehyde dehydrogenase (NADP) (EC 1.2.1.16, 1.2.1.79), encoded by k141_111_23 or k141_40_191 or k141_60_195 or k141_70_29 or k141_96_58.
- S-Adenosylmethioninamine + Putrescine → 5-Methylthioadenosine + H+ + Spermidine in the cytosol. Spermidine synthase (EC 2.5.1.16), encoded by k141_102_10.
- 5-Methylthioadenosine + H2O → 5-Methylthio-D-ribose + Adenine in the cytosol. Methylthioadenosine nucleosidase (EC 3.2.2.16, 3.2.2.9), encoded by k141_102_53.
- 5-Methylthio-D-ribose + ATP → 5-Methylthio-5-deoxy-D-ribose 1-phosphate + ADP + H+ in the cytosol. 5-methylthioribose kinase (EC 2.7.1.100), no gene assigned.
- 5-Methylthio-5-deoxy-D-ribose 1-phosphate ⇌ 5-Methylthio-5-deoxy-D-ribulose 1-phosphate in the cytosol. 5-methylthioribose-1-phosphate isomerase (EC 5.3.1.23), no gene assigned.
- 5-Methylthio-5-deoxy-D-ribulose 1-phosphate → 2,3-diketo-5-methylthio-1-phosphopentane + H2O in the cytosol. 5-Methylthio-5-deoxy-D-ribulose 1-phosphate dehydratase (EC 4.2.1.109), no gene assigned.
- ATP + Reduced glutathione + Spermidine → ADP + Glutathionylspermidine + H+ + Phosphate in the cytosol. Glutathionylspermidine synthetase (EC 6.3.1.8, 6.3.1.9), encoded by k141_100_56.
- Glutathionylspermidine + H2O → Reduced glutathione + Spermidine in the cytosol. Glutathionylspermidine amidase (EC 3.5.1.-, 3.5.1.78), encoded by k141_100_56.
- L-Arginine ⇌ D-Arginine in the cytosol. Arginine racemase, encoded by k141_44_38.
- L-Arginine + Succinyl-CoA → CoA + H+ + N2-Succinyl-L-arginine in the cytosol. Arginine succinyltransferase (EC 2.3.1.109), encoded by k141_111_249.
- 2 H2O + 2 H+ + N2-Succinyl-L-arginine → CO2 + 2 Ammonium + N2-Succinyl-L-ornithine in the cytosol. Succinylarginine dihydrolase (EC 3.5.3.23), encoded by k141_111_247.
- L-Citrulline + H+ + Phosphate → Carbamoyl phosphate + Ornithine in the cytosol. Ornithine carbamoyltransferase  catabolic, encoded by k141_50_3.
- H+ + Ornithine → CO2 + Putrescine in the cytosol. Ornithine Decarboxylase (EC 4.1.1.17), encoded by k141_52_50 or k141_61_148 or k141_61_41.
- Ornithine ⇌ Ammonium + L-Proline in the cytosol. Ornithine cyclodeaminase (EC 4.3.1.12), no gene assigned.
- FAD + L-Proline → 1-Pyrroline-5-carboxylate + FADH2 + H+ in the cytosol. Proline dehydrogenase (EC 1.5.-.-, 1.5.99.8), encoded by k141_40_485.
- 1-Pyrroline-5-carboxylate + 2 H2O + NAD+ → L-Glutamate + H+ + NADH in the cytosol. 1-pyrroline-5-carboxylate dehydrogenase (EC 1.2.1.88, 1.5.1.12), encoded by k141_40_485.
- 1-Pyrroline-5-carboxylate + 2 H+ + NADPH → NADP+ + L-Proline in the cytosol. Pyrroline-5-carboxylate reductase (EC 1.5.1.2), encoded by k141_22_116.
- L-Proline + Ubiquinone-8 → 1-Pyrroline-5-carboxylate + H+ + Ubiquinol-8 in the cytosol. Proline dehydrogenase (q8), encoded by k141_40_485.
- 1-Pyrroline-5-carboxylate + 2 H+ + NADH → NAD+ + L-Proline in the cytosol. Pyrroline-5-carboxylate reductase(nadh) (EC 1.5.1.2, 1.5.99.8), encoded by k141_22_116.
- L-Proline ⇌ D-Proline + H+ in the cytosol. PROR, no gene assigned.
- S-Adenosyl-L-methionine + H+ → S-Adenosylmethioninamine + CO2 in the cytosol. Adenosylmethionine decarboxylase (EC 4.1.1.50), encoded by k141_102_9.
- H2O + L-Prolinylglycine → Glycine + L-Proline in the cytosol. Aminopeptidase (pro-gly), encoded by k141_22_228 or k141_40_607 or k141_50_9 or k141_60_257.
- L-Arginine + H+ → Agmatine + CO2 in the periplasm. Arginine decarboxylase (EC 4.1.1.19), encoded by k141_61_123.
- 2 ATP + L-Glutamine + H2O + Bicarbonate → 2 ADP + Carbamoyl phosphate + L-Glutamate + 2 H+ + Phosphate in the cytosol. Carbamoyl-phosphate synthase (glutamine-hydrolysing) (EC 6.3.5.5), encoded by k141_76_83 or k141_76_84 or k141_86_6 or (k141_76_83 and k141_76_84).
- 2-Oxoarginine + H+ → CO2 + 4-Guanidinobutanal in the cytosol. Oxoarginine decarboxylase (EC 4.1.1.75), no gene assigned.
- 4-Guanidinobutanal + H2O + NAD+ → 4 Guanidinobutanoate + 2 H+ + NADH in the cytosol. 4 Guanidinobutanoate (EC 1.2.1.54), encoded by k141_95_50.
- 4 Guanidinobutanoate + H2O → 4-Aminobutanoate + Urea in the cytosol. 4-Guanidinobutanoate amidinohydrolase (EC 3.5.3.7), encoded by k141_61_121.
- L 1 Pyrroline 3 hydroxy 5 carboxylate + 2 H+ + NADH → Trans 4 Hydroxy L proline + NAD+ in the cytosol. L hydroxyproline reductase  NAD (EC 1.5.1.12, 1.5.1.2), encoded by k141_22_116.
- L 1 Pyrroline 3 hydroxy 5 carboxylate + 2 H+ + NADPH ⇌ Trans 4 Hydroxy L proline + NADP+ in the cytosol. L hydroxyproline reductase  NADP (EC 1.5.1.12, 1.5.1.2), encoded by k141_22_116.
- Trans 4 Hydroxy L proline + NAD+ ⇌ L 1 Pyrroline 3 hydroxy 5 carboxylate + 2 H+ + NADH in the cytosol. Trans-4-Hydroxy-L-proline:NAD+ 5-oxidoreductase Arginine and proline metabolism EC:1.5.1.2 (EC 1.5.1.12), encoded by k141_40_485.
- L 1 Pyrroline 3 hydroxy 5 carboxylate + 2 H2O + NAD+ → L erythro 4 Hydroxyglutamate + H+ + NADH in the cytosol. L-1-pyrroline-3-hydroxy-5-carboxylate dehydrogenase (EC 1.2.1.88, 1.5.1.12), encoded by k141_40_485.
- L 1 Pyrroline 3 hydroxy 5 carboxylate + NADH + 2 H+ → Trans 4 Hydroxy L proline + NAD+ in the cytosol. PY5CCR, encoded by k141_22_116.
- L 1 Pyrroline 3 hydroxy 5 carboxylate + NADPH + 2 H+ → Trans 4 Hydroxy L proline + NADP+ in the cytosol. PY5CCR2, encoded by k141_22_116.
- L 1 Pyrroline 3 hydroxy 5 carboxylate + 2 H2O + NADP+ → L erythro 4 Hydroxyglutamate + H+ + NADPH in the cytosol. PY5CDHE, encoded by k141_40_485.

Genes: k141_111_250, k141_70_30, k141_111_248, k141_22_172, k141_95_50, k141_96_34, k141_96_58, k141_62_106, k141_61_20, k141_96_30, k141_62_104, k141_62_110, k141_28_162, k141_94_185, k141_102_9, k141_61_121, k141_62_105, k141_22_228, k141_40_607, k141_50_9, k141_60_257, k141_61_123, k141_73_10, k141_44_38, k141_62_107, k141_94_97, k141_111_249, k141_76_83, k141_76_84, k141_86_6, k141_111_84, k141_40_611, k141_44_35, k141_52_135, k141_60_56, k141_96_39, k141_22_222, k141_22_223, k141_100_56, k141_22_116, k141_40_485, k141_102_53, k141_50_3, k141_52_50, k141_61_148, k141_61_41, k141_111_247, k141_111_246, k141_102_10, k141_111_23, k141_40_191, k141_70_29, k141_94_141, k141_60_195

Subsystem: Arginine and proline metabolism